A KEGG organism pathway
Organism: Cytobacillus dafuensis (Prokaryotes > Bacteria > Bacilli > Cytobacillus)
The steps and any description are KEGG's general ones. This genome's genes are matched to them by orthology.
Only part of this genome's gene assignments is listed here.

Reaction sequence 1
1) Acetyl-[acyl-carrier protein] + Malonyl-[acyl-carrier protein] => Acetoacetyl-[acp]. Acetyl-[acyl-carrier protein] + Malonyl-[acyl-carrier protein] <=> Acetoacetyl-[acp] + CO2 + Acyl-carrier protein (R04355, EC 2.3.1.179). Catalysed by 3-oxoacyl-[acyl-carrier-protein] synthase II: FSZ17_07070, FSZ17_07075, fabF (FSZ17_08175).
2) Acetoacetyl-[acp] => (3R)-3-Hydroxybutanoyl-[acyl-carrier protein]. (3R)-3-Hydroxybutanoyl-[acyl-carrier protein] + NADP+ <=> Acetoacetyl-[acp] + NADPH + H+ (R04533, EC 1.1.1.100). Catalysed by 3-oxoacyl-[acyl-carrier protein] reductase: FSZ17_07060, fabG (FSZ17_07920), fabG (FSZ17_09680), FSZ17_10230, FSZ17_14085.
3) (3R)-3-Hydroxybutanoyl-[acyl-carrier protein] => But-2-enoyl-[acyl-carrier protein]. (3R)-3-Hydroxybutanoyl-[acyl-carrier protein] <=> But-2-enoyl-[acyl-carrier protein] + H2O (R04428, EC 4.2.1.59). Catalysed by 3-hydroxyacyl-[acyl-carrier-protein] dehydratase: FSZ17_07080, fabZ (FSZ17_20000), fabZ (FSZ17_21805).
4) But-2-enoyl-[acyl-carrier protein] => Butyryl-[acp]. Butyryl-[acp] + NAD+ <=> But-2-enoyl-[acyl-carrier protein] + NADH + H+ (R04429, EC 1.3.1.9). Catalysed by enoyl-[acyl-carrier protein] reductase I: fabI (FSZ17_08335), fabI (FSZ17_15885). Alternatively: Butyryl-[acp] + NADP+ <=> But-2-enoyl-[acyl-carrier protein] + NADPH + H+ (R04430, EC 1.3.1.10, 1.3.1.104). Catalysed by enoyl-[acyl-carrier protein] reductase I: fabI; enoyl-[acyl-carrier protein] reductase III: fabL (FSZ17_06550).
5) Butyryl-[acp] + Malonyl-[acyl-carrier protein] => 3-Oxohexanoyl-[acp]. Butyryl-[acp] + Malonyl-[acyl-carrier protein] <=> 3-Oxohexanoyl-[acp] + CO2 + Acyl-carrier protein (R04952, EC 2.3.1.179). Catalysed by 3-oxoacyl-[acyl-carrier-protein] synthase II: FSZ17_07070, FSZ17_07075, fabF.
6) 3-Oxohexanoyl-[acp] => (3R)-3-Hydroxyhexanoyl-[acyl-carrier protein]. (3R)-3-Hydroxyhexanoyl-[acyl-carrier protein] + NADP+ <=> 3-Oxohexanoyl-[acp] + NADPH + H+ (R04953, EC 1.1.1.100). Catalysed by 3-oxoacyl-[acyl-carrier protein] reductase: FSZ17_07060, fabG, FSZ17_10230, FSZ17_14085.
7) (3R)-3-Hydroxyhexanoyl-[acyl-carrier protein] => trans-Hex-2-enoyl-[acp]. (3R)-3-Hydroxyhexanoyl-[acyl-carrier protein] <=> trans-Hex-2-enoyl-[acp] + H2O (R04954, EC 4.2.1.59). Catalysed by 3-hydroxyacyl-[acyl-carrier-protein] dehydratase: FSZ17_07080, fabZ.
8) trans-Hex-2-enoyl-[acp] => Hexanoyl-[acp]. Hexanoyl-[acp] + NAD+ <=> trans-Hex-2-enoyl-[acp] + NADH + H+ (R04955, EC 1.3.1.9). Catalysed by enoyl-[acyl-carrier protein] reductase I: fabI. Alternatively: Hexanoyl-[acp] + NADP+ <=> trans-Hex-2-enoyl-[acp] + NADPH + H+ (R04956, EC 1.3.1.10, 1.3.1.104). Catalysed by enoyl-[acyl-carrier protein] reductase I: fabI; enoyl-[acyl-carrier protein] reductase III: fabL.
9) Hexanoyl-[acp] + Malonyl-[acyl-carrier protein] => 3-Oxooctanoyl-[acp]. Hexanoyl-[acp] + Malonyl-[acyl-carrier protein] <=> 3-Oxooctanoyl-[acp] + CO2 + Acyl-carrier protein (R04957, EC 2.3.1.179). Catalysed by 3-oxoacyl-[acyl-carrier-protein] synthase II: FSZ17_07070, FSZ17_07075, fabF.
10) 3-Oxooctanoyl-[acp] => (3R)-3-Hydroxyoctanoyl-[acyl-carrier protein]. (3R)-3-Hydroxyoctanoyl-[acyl-carrier protein] + NADP+ <=> 3-Oxooctanoyl-[acp] + NADPH + H+ (R04536, EC 1.1.1.100). Catalysed by 3-oxoacyl-[acyl-carrier protein] reductase: FSZ17_07060, fabG, FSZ17_10230, FSZ17_14085.
11) (3R)-3-Hydroxyoctanoyl-[acyl-carrier protein] => trans-Oct-2-enoyl-[acp]. (3R)-3-Hydroxyoctanoyl-[acyl-carrier protein] <=> trans-Oct-2-enoyl-[acp] + H2O (R04537, EC 4.2.1.59). Catalysed by 3-hydroxyacyl-[acyl-carrier-protein] dehydratase: FSZ17_07080, fabZ.
12) trans-Oct-2-enoyl-[acp] => Octanoyl-[acp]. Octanoyl-[acp] + NAD+ <=> trans-Oct-2-enoyl-[acp] + NADH + H+ (R04958, EC 1.3.1.9). Catalysed by enoyl-[acyl-carrier protein] reductase I: fabI. Alternatively: Octanoyl-[acp] + NADP+ <=> trans-Oct-2-enoyl-[acp] + NADPH + H+ (R04959, EC 1.3.1.10, 1.3.1.104). Catalysed by enoyl-[acyl-carrier protein] reductase I: fabI; enoyl-[acyl-carrier protein] reductase III: fabL.
13) Octanoyl-[acp] + Malonyl-[acyl-carrier protein] => 3-Oxodecanoyl-[acp]. Octanoyl-[acp] + Malonyl-[acyl-carrier protein] <=> 3-Oxodecanoyl-[acp] + CO2 + Acyl-carrier protein (R04960, EC 2.3.1.179). Catalysed by 3-oxoacyl-[acyl-carrier-protein] synthase II: FSZ17_07070, FSZ17_07075, fabF.
14) 3-Oxodecanoyl-[acp] => (3R)-3-Hydroxydecanoyl-[acyl-carrier protein]. (3R)-3-Hydroxydecanoyl-[acyl-carrier protein] + NADP+ <=> 3-Oxodecanoyl-[acp] + NADPH (R04534, EC 1.1.1.100). Catalysed by 3-oxoacyl-[acyl-carrier protein] reductase: FSZ17_07060, fabG, FSZ17_10230, FSZ17_14085.
15) (3R)-3-Hydroxydecanoyl-[acyl-carrier protein] => trans-Dec-2-enoyl-[acp]. (3R)-3-Hydroxydecanoyl-[acyl-carrier protein] <=> trans-Dec-2-enoyl-[acp] + H2O (R04535, EC 4.2.1.59). Catalysed by 3-hydroxyacyl-[acyl-carrier-protein] dehydratase: FSZ17_07080, fabZ.
16) trans-Dec-2-enoyl-[acp] => Decanoyl-[acp]. Decanoyl-[acp] + NAD+ <=> trans-Dec-2-enoyl-[acp] + NADH + H+ (R04961, EC 1.3.1.9). Catalysed by enoyl-[acyl-carrier protein] reductase I: fabI. Alternatively: Decanoyl-[acp] + NADP+ <=> trans-Dec-2-enoyl-[acp] + NADPH + H+ (R04962, EC 1.3.1.10, 1.3.1.104). Catalysed by enoyl-[acyl-carrier protein] reductase I: fabI; enoyl-[acyl-carrier protein] reductase III: fabL.
17) Decanoyl-[acp] + Malonyl-[acyl-carrier protein] => 3-Oxododecanoyl-[acp]. Decanoyl-[acp] + Malonyl-[acyl-carrier protein] <=> 3-Oxododecanoyl-[acp] + CO2 + Acyl-carrier protein (R04963, EC 2.3.1.179). Catalysed by 3-oxoacyl-[acyl-carrier-protein] synthase II: FSZ17_07070, FSZ17_07075, fabF.
18) 3-Oxododecanoyl-[acp] => (3R)-3-Hydroxydodecanoyl-[acyl-carrier protein]. (3R)-3-Hydroxydodecanoyl-[acyl-carrier protein] + NADP+ <=> 3-Oxododecanoyl-[acp] + NADPH + H+ (R04964, EC 1.1.1.100). Catalysed by 3-oxoacyl-[acyl-carrier protein] reductase: FSZ17_07060, fabG, FSZ17_10230, FSZ17_14085.
19) (3R)-3-Hydroxydodecanoyl-[acyl-carrier protein] => trans-Dodec-2-enoyl-[acp]. (3R)-3-Hydroxydodecanoyl-[acyl-carrier protein] <=> trans-Dodec-2-enoyl-[acp] + H2O (R04965, EC 4.2.1.59). Catalysed by 3-hydroxyacyl-[acyl-carrier-protein] dehydratase: FSZ17_07080, fabZ.
20) trans-Dodec-2-enoyl-[acp] => Dodecanoyl-[acyl-carrier protein]. Dodecanoyl-[acyl-carrier protein] + NAD+ <=> trans-Dodec-2-enoyl-[acp] + NADH + H+ (R04724, EC 1.3.1.9). Catalysed by enoyl-[acyl-carrier protein] reductase I: fabI. Alternatively: Dodecanoyl-[acyl-carrier protein] + NADP+ <=> trans-Dodec-2-enoyl-[acp] + NADPH + H+ (R04725, EC 1.3.1.10, 1.3.1.104). Catalysed by enoyl-[acyl-carrier protein] reductase I: fabI; enoyl-[acyl-carrier protein] reductase III: fabL.
21) Dodecanoyl-[acyl-carrier protein] + Malonyl-[acyl-carrier protein] => 3-Oxotetradecanoyl-[acp]. Dodecanoyl-[acyl-carrier protein] + Malonyl-[acyl-carrier protein] <=> 3-Oxotetradecanoyl-[acp] + CO2 + Acyl-carrier protein (R04726, EC 2.3.1.179). Catalysed by 3-oxoacyl-[acyl-carrier-protein] synthase II: FSZ17_07070, FSZ17_07075, fabF.
22) 3-Oxotetradecanoyl-[acp] => (3R)-3-Hydroxytetradecanoyl-[acyl-carrier protein]. (3R)-3-Hydroxytetradecanoyl-[acyl-carrier protein] + NADP+ <=> 3-Oxotetradecanoyl-[acp] + NADPH + H+ (R04566, EC 1.1.1.100). Catalysed by 3-oxoacyl-[acyl-carrier protein] reductase: FSZ17_07060, fabG, FSZ17_10230, FSZ17_14085.
23) (3R)-3-Hydroxytetradecanoyl-[acyl-carrier protein] => trans-Tetradec-2-enoyl-[acp]. (3R)-3-Hydroxytetradecanoyl-[acyl-carrier protein] <=> trans-Tetradec-2-enoyl-[acp] + H2O (R04568, EC 4.2.1.59). Catalysed by 3-hydroxyacyl-[acyl-carrier-protein] dehydratase: FSZ17_07080, fabZ.
24) trans-Tetradec-2-enoyl-[acp] => Tetradecanoyl-[acp]. Tetradecanoyl-[acp] + NAD+ <=> trans-Tetradec-2-enoyl-[acp] + NADH + H+ (R04966, EC 1.3.1.9). Catalysed by enoyl-[acyl-carrier protein] reductase I: fabI. Alternatively: Tetradecanoyl-[acp] + NADP+ <=> trans-Tetradec-2-enoyl-[acp] + NADPH + H+ (R04967, EC 1.3.1.10, 1.3.1.104). Catalysed by enoyl-[acyl-carrier protein] reductase I: fabI; enoyl-[acyl-carrier protein] reductase III: fabL.
25) Tetradecanoyl-[acp] + Malonyl-[acyl-carrier protein] => 3-Oxohexadecanoyl-[acp]. Tetradecanoyl-[acp] + Malonyl-[acyl-carrier protein] <=> 3-Oxohexadecanoyl-[acp] + CO2 + Acyl-carrier protein (R04968, EC 2.3.1.179). Catalysed by 3-oxoacyl-[acyl-carrier-protein] synthase II: FSZ17_07070, FSZ17_07075, fabF.
26) 3-Oxohexadecanoyl-[acp] => (3R)-3-Hydroxypalmitoyl-[acyl-carrier protein]. (3R)-3-Hydroxypalmitoyl-[acyl-carrier protein] + NADP+ <=> 3-Oxohexadecanoyl-[acp] + NADPH + H+ (R04543, EC 1.1.1.100). Catalysed by 3-oxoacyl-[acyl-carrier protein] reductase: FSZ17_07060, fabG, FSZ17_10230, FSZ17_14085.
27) (3R)-3-Hydroxypalmitoyl-[acyl-carrier protein] => trans-Hexadec-2-enoyl-[acp]. (3R)-3-Hydroxypalmitoyl-[acyl-carrier protein] <=> trans-Hexadec-2-enoyl-[acp] + H2O (R04544, EC 4.2.1.59). Catalysed by 3-hydroxyacyl-[acyl-carrier-protein] dehydratase: FSZ17_07080, fabZ.
28) trans-Hexadec-2-enoyl-[acp] => Hexadecanoyl-[acp]. Hexadecanoyl-[acp] + NAD+ <=> trans-Hexadec-2-enoyl-[acp] + NADH + H+ (R04969, EC 1.3.1.9). Catalysed by enoyl-[acyl-carrier protein] reductase I: fabI. Alternatively: Hexadecanoyl-[acp] + NADP+ <=> trans-Hexadec-2-enoyl-[acp] + NADPH + H+ (R04970, EC 1.3.1.10, 1.3.1.104). Catalysed by enoyl-[acyl-carrier protein] reductase I: fabI; enoyl-[acyl-carrier protein] reductase III: fabL.

Reaction sequence 2 (genes listed for only part of it)
1) Palmitoyl-CoA => trans-Hexadec-2-enoyl-CoA. Reaction R01279.
2) trans-Hexadec-2-enoyl-CoA <=> (S)-3-Hydroxyhexadecanoyl-CoA. (S)-3-Hydroxyhexadecanoyl-CoA <=> trans-Hexadec-2-enoyl-CoA + H2O (R04738, EC 4.2.1.17). Catalysed by enoyl-CoA hydratase: FSZ17_10665; enoyl-CoA hydratase: FSZ17_17185.
3) (S)-3-Hydroxyhexadecanoyl-CoA <=> 3-Oxopalmitoyl-CoA. (S)-3-Hydroxyhexadecanoyl-CoA + NAD+ <=> 3-Oxopalmitoyl-CoA + NADH + H+ (R04737, EC 1.1.1.35). Catalysed by 3-hydroxyacyl-CoA dehydrogenase: FSZ17_19380.
4) 3-Oxopalmitoyl-CoA <=> Tetradecanoyl-CoA + Acetyl-CoA. Tetradecanoyl-CoA + Acetyl-CoA <=> CoA + 3-Oxopalmitoyl-CoA (R03991, EC 2.3.1.16). Catalysed by acetyl-CoA acyltransferase: FSZ17_19375.
5) Tetradecanoyl-CoA => trans-Tetradec-2-enoyl-CoA. Reaction R03990.
6) trans-Tetradec-2-enoyl-CoA <=> (S)-3-Hydroxytetradecanoyl-CoA. (S)-3-Hydroxytetradecanoyl-CoA <=> trans-Tetradec-2-enoyl-CoA + H2O (R04740, EC 4.2.1.17). Catalysed by enoyl-CoA hydratase: FSZ17_10665; enoyl-CoA hydratase: FSZ17_17185.
7) (S)-3-Hydroxytetradecanoyl-CoA <=> 3-Oxotetradecanoyl-CoA. (S)-3-Hydroxytetradecanoyl-CoA + NAD+ <=> 3-Oxotetradecanoyl-CoA + NADH (R04739, EC 1.1.1.35). Catalysed by 3-hydroxyacyl-CoA dehydrogenase: FSZ17_19380.
8) 3-Oxotetradecanoyl-CoA <=> Lauroyl-CoA + Acetyl-CoA. Lauroyl-CoA + Acetyl-CoA <=> CoA + 3-Oxotetradecanoyl-CoA (R03858, EC 2.3.1.16). Catalysed by acetyl-CoA acyltransferase: FSZ17_19375.
9) Lauroyl-CoA => 2-trans-Dodecenoyl-CoA. Reaction R03857.
10) 2-trans-Dodecenoyl-CoA <=> (S)-3-Hydroxydodecanoyl-CoA. (S)-3-Hydroxydodecanoyl-CoA <=> 2-trans-Dodecenoyl-CoA + H2O (R04170, EC 4.2.1.17). Catalysed by enoyl-CoA hydratase: FSZ17_10665; enoyl-CoA hydratase: FSZ17_17185.
11) (S)-3-Hydroxydodecanoyl-CoA <=> 3-Oxododecanoyl-CoA. (S)-3-Hydroxydodecanoyl-CoA + NAD+ <=> 3-Oxododecanoyl-CoA + NADH + H+ (R04741, EC 1.1.1.35). Catalysed by 3-hydroxyacyl-CoA dehydrogenase: FSZ17_19380.
12) 3-Oxododecanoyl-CoA <=> Decanoyl-CoA + Acetyl-CoA. Decanoyl-CoA + Acetyl-CoA <=> CoA + 3-Oxododecanoyl-CoA (R04742, EC 2.3.1.16). Catalysed by acetyl-CoA acyltransferase: FSZ17_19375.
13) Decanoyl-CoA => trans-Dec-2-enoyl-CoA. Reaction R04754.
14) trans-Dec-2-enoyl-CoA <=> (S)-Hydroxydecanoyl-CoA. (S)-Hydroxydecanoyl-CoA <=> trans-Dec-2-enoyl-CoA + H2O (R04744, EC 4.2.1.17). Catalysed by enoyl-CoA hydratase: FSZ17_10665; enoyl-CoA hydratase: FSZ17_17185.
15) (S)-Hydroxydecanoyl-CoA <=> 3-Oxodecanoyl-CoA. (S)-Hydroxydecanoyl-CoA + NAD+ <=> 3-Oxodecanoyl-CoA + NADH + H+ (R04743, EC 1.1.1.35). Catalysed by 3-hydroxyacyl-CoA dehydrogenase: FSZ17_19380.
16) 3-Oxodecanoyl-CoA <=> Octanoyl-CoA + Acetyl-CoA. Octanoyl-CoA + Acetyl-CoA <=> CoA + 3-Oxodecanoyl-CoA (R03778, EC 2.3.1.16). Catalysed by acetyl-CoA acyltransferase: FSZ17_19375.
17) Octanoyl-CoA => trans-Oct-2-enoyl-CoA. Reaction R03777.
18) trans-Oct-2-enoyl-CoA <=> (S)-3-Hydroxyoctanoyl-CoA. (S)-3-Hydroxyoctanoyl-CoA <=> trans-Oct-2-enoyl-CoA + H2O (R04746, EC 4.2.1.17). Catalysed by enoyl-CoA hydratase: FSZ17_10665; enoyl-CoA hydratase: FSZ17_17185.
19) (S)-3-Hydroxyoctanoyl-CoA <=> 3-Oxooctanoyl-CoA. (S)-3-Hydroxyoctanoyl-CoA + NAD+ <=> 3-Oxooctanoyl-CoA + NADH + H+ (R04745, EC 1.1.1.35). Catalysed by 3-hydroxyacyl-CoA dehydrogenase: FSZ17_19380.
20) 3-Oxooctanoyl-CoA <=> Hexanoyl-CoA + Acetyl-CoA. Hexanoyl-CoA + Acetyl-CoA <=> CoA + 3-Oxooctanoyl-CoA (R04747, EC 2.3.1.16). Catalysed by acetyl-CoA acyltransferase: FSZ17_19375.
21) Hexanoyl-CoA => trans-Hex-2-enoyl-CoA. Reaction R04751.
22) trans-Hex-2-enoyl-CoA <=> (S)-Hydroxyhexanoyl-CoA. (S)-Hydroxyhexanoyl-CoA <=> trans-Hex-2-enoyl-CoA + H2O (R04749, EC 4.2.1.17). Catalysed by enoyl-CoA hydratase: FSZ17_10665.
23) (S)-Hydroxyhexanoyl-CoA <=> 3-Oxohexanoyl-CoA. (S)-Hydroxyhexanoyl-CoA + NAD+ <=> 3-Oxohexanoyl-CoA + NADH + H+ (R04748, EC 1.1.1.35). Catalysed by 3-hydroxyacyl-CoA dehydrogenase: FSZ17_19380.
24) 3-Oxohexanoyl-CoA <=> Butanoyl-CoA + Acetyl-CoA. Acetyl-CoA + Butanoyl-CoA <=> CoA + 3-Oxohexanoyl-CoA (R01177, EC 2.3.1.16, 2.3.1.9). Catalysed by acetyl-CoA C-acetyltransferase: FSZ17_04230, FSZ17_15400, FSZ17_22150; acetyl-CoA acyltransferase: FSZ17_19375.
25) Butanoyl-CoA <=> Crotonoyl-CoA. Reaction R01175.
26) Crotonoyl-CoA <=> (S)-3-Hydroxybutanoyl-CoA. (S)-3-Hydroxybutanoyl-CoA <=> Crotonoyl-CoA + H2O (R03026, EC 4.2.1.17). Catalysed by enoyl-CoA hydratase: FSZ17_10665; enoyl-CoA hydratase: FSZ17_17185.
27) (S)-3-Hydroxybutanoyl-CoA <=> Acetoacetyl-CoA. (S)-3-Hydroxybutanoyl-CoA + NAD+ <=> Acetoacetyl-CoA + NADH + H+ (R01975, EC 1.1.1.35). Catalysed by 3-hydroxyacyl-CoA dehydrogenase: FSZ17_19380.
28) Acetoacetyl-CoA <=> Acetyl-CoA. 2 Acetyl-CoA <=> CoA + Acetoacetyl-CoA (R00238, EC 2.3.1.16, 2.3.1.9). Catalysed by acetyl-CoA C-acetyltransferase: FSZ17_04230, FSZ17_15400, FSZ17_22150; acetyl-CoA acyltransferase: FSZ17_19375.

Reaction sequence 3 (genes listed for only part of it)
1) Acetyl-CoA => Malonyl-CoA. ATP + Acetyl-CoA + HCO3- <=> ADP + Orthophosphate + Malonyl-CoA (R00742, EC 6.4.1.2). Catalysed by acetyl-CoA carboxylase carboxyl transferase subunit alpha: accA (FSZ17_17470); acetyl-CoA carboxylase carboxyl transferase subunit beta: FSZ17_17475; acetyl-CoA carboxylase biotin carboxyl carrier protein: accB (FSZ17_15725).
2) Malonyl-CoA => Malonyl-[acyl-carrier protein]. Malonyl-CoA + Acyl-carrier protein <=> CoA + Malonyl-[acyl-carrier protein] (R01626, EC 2.3.1.39). Catalysed by [acyl-carrier-protein] S-malonyltransferase: fabD (FSZ17_09675).
3) From the substrate of step 1: Acetyl-CoA => Acetyl-[acyl-carrier protein]. Reaction R01624.
4) Acetyl-[acyl-carrier protein] + Malonyl-[acyl-carrier protein] => Acetoacetyl-[acp]. Reaction R04355 (FSZ17_07070, FSZ17_07075, fabF), as in step 1 of reaction sequence 1.
  Alternative to steps 3-4: Acetyl-CoA + Malonyl-[acyl-carrier protein] => Acetoacetyl-[acp]. Acetyl-CoA + Malonyl-[acyl-carrier protein] <=> Acetoacetyl-[acp] + CoA + CO2 (R10707, EC 2.3.1.180). Catalysed by 3-oxoacyl-[acyl-carrier-protein] synthase III: FSZ17_07910, FSZ17_08170, FSZ17_20830.

Further reactions
  Hexadecanoic acid => Palmitoyl-CoA. ATP + Hexadecanoic acid + CoA <=> AMP + Palmitoyl-CoA + Diphosphate (R01280, EC 6.2.1.3). Catalysed by long-chain-fatty-acid---CoA ligase: FSZ17_07795, FSZ17_17195.
  Hexadecanoyl-[acp] => 3-Oxostearoyl-[acp]. Hexadecanoyl-[acp] + Malonyl-[acyl-carrier protein] <=> 3-Oxostearoyl-[acp] + Acyl-carrier protein + CO2 (R07762, EC 2.3.1.179). Catalysed by 3-oxoacyl-[acyl-carrier-protein] synthase II: FSZ17_07070, FSZ17_07075, fabF.
  3-Oxostearoyl-[acp] => (3R)-3-Hydroxyoctadecanoyl-[acyl-carrier protein]. 3-Oxostearoyl-[acp] + NADPH + H+ <=> (3R)-3-Hydroxyoctadecanoyl-[acyl-carrier protein] + NADP+ (R07763, EC 1.1.1.100). Catalysed by 3-oxoacyl-[acyl-carrier protein] reductase: FSZ17_07060, fabG, FSZ17_10230, FSZ17_14085.
  (3R)-3-Hydroxyoctadecanoyl-[acyl-carrier protein] => (2E)-Octadecenoyl-[acp]. (3R)-3-Hydroxyoctadecanoyl-[acyl-carrier protein] <=> (2E)-Octadecenoyl-[acp] + H2O (R07764, EC 2.3.1.-, 4.2.1.-). Catalysed by 3-hydroxyacyl-[acyl-carrier-protein] dehydratase: FSZ17_07080, fabZ.
  (2E)-Octadecenoyl-[acp] => Octadecanoyl-[acyl-carrier protein]. (2E)-Octadecenoyl-[acp] + NADH + H+ <=> Octadecanoyl-[acyl-carrier protein] + NAD+ (R07765, EC 1.3.1.9). Catalysed by enoyl-[acyl-carrier protein] reductase I: fabI.

Name of this pathway: Fatty acid metabolism - Cytobacillus dafuensis
KEGG pathway bda01212
Class: Pathway map

Modules complete in this genome
  beta-Oxidation, acyl-CoA synthesis (M00086)
  Fatty acid biosynthesis, elongation (M00083)

Related pathways
  Citrate cycle (TCA cycle)
